One subsystem of Streptomyces albus (jmcamza/biotech-strains-gems), a genome-scale metabolic model of Streptomyces albus: 11 reactions and 13 genes.
The model file names no subsystems; reactions are grouped by the subsystem or pathway that their identifiers have in BiGG, VMH, KEGG or MetaCyc, so a group may be only a fragment of its pathway.

reaction | equation | compartment | EC | gene rule | PMID
Glycolaldehyde dehydrogenase | Glycolaldehyde + H2O + NAD+ -> Glycolate + 2 H+ + NADH | cytosol | 1.2.1.21 | WP_040248467.1 or WP_040250031.1 or WP_040253050.1 or WP_078844689.1 or WP_078845161.1 | -
2-amino-4-hydroxy-6-hydroxymethyldihydropteridine diphosphokinase | ATP + 2 Amino 4 hydroxy 6 hydroxymethyl 7 8 dihydropteridine -> AMP + H+ + 2 Amino 4 hydroxy 6 hydroxymethyl 7 8 dihydropteridine diphosphate C7H8N5O8P2 | cytosol | - | WP_040249987.1 | -
Dihydropteroate synthase | 4-Aminobenzoate + 2 Amino 4 hydroxy 6 hydroxymethyl 7 8 dihydropteridine diphosphate C7H8N5O8P2 -> Dihydropteroate + Diphosphate | cytosol | 2.5.1.15 | WP_040248657.1 or WP_040249987.1 or WP_078844923.1 | -
Formyltetrahydrofolate deformylase | 10-Formyltetrahydrofolate + H2O -> Formate + H+ + 5,6,7,8-Tetrahydrofolate | cytosol | 3.5.1.10 | WP_040247467.1 or WP_040252329.1 | -
Glycine Cleavage System | Glycine + NAD+ + 5,6,7,8-Tetrahydrofolate -> CO2 + 5,10-Methylenetetrahydrofolate + NADH + Ammonium | cytosol | 2.1.2.10 | WP_040248050.1 | -
Methylenetetrahydrofolate dehydrogenase (NADP) | 5,10-Methylenetetrahydrofolate + NADP+ <-> 5,10-Methenyltetrahydrofolate + NADPH | cytosol | 1.5.1.5 | WP_040252911.1 | -
Methenyltetrahydrofolate cyclohydrolase | H2O + 5,10-Methenyltetrahydrofolate <-> 10-Formyltetrahydrofolate + H+ | cytosol | 3.5.4.9 | WP_040252911.1 | -
Methylenetetrahydrofolate dehydrogenase  NAD | 5,10-Methylenetetrahydrofolate + NAD+ -> 5,10-Methenyltetrahydrofolate + NADH | cytosol | 1.5.1.15 | WP_040252911.1 | -
5,10-methylenetetrahydrofolate reductase (NADH) | 2 H+ + 5,10-Methylenetetrahydrofolate + NADH -> 5-Methyltetrahydrofolate + NAD+ | cytosol | 1.5.1.20 | WP_078845241.1 | -
5,10-methylenetetrahydrofolate reductase (NADH) | H+ + 5,10-Methylenetetrahydrofolate + NADH -> 5-Methyltetrahydrofolate + NAD+ | cytosol | 1.5.1.20 | WP_078845241.1 | -
5 10 methylenetetrahydrofolatereductase  NADPH | 2 H+ + 5,10-Methylenetetrahydrofolate + NADPH -> 5-Methyltetrahydrofolate + NADP+ | cytosol | 1.5.1.20 | WP_078845241.1 | -

Genes: WP_040248657.1, WP_040249987.1, WP_078844923.1, WP_040247467.1, WP_040252329.1, WP_040248467.1, WP_040250031.1, WP_040253050.1, WP_078844689.1, WP_078845161.1, WP_040248050.1, WP_040252911.1, WP_078845241.1

Subsystem: Folate Metabolism